One subsystem of AGORA2 Helicobacter pylori Hp H 19, a genome-scale metabolic model of Helicobacter pylori Hp H 19, version 2.01: 24 reactions and 21 genes.
Reactions are grouped by the subsystem they have in other AGORA2 strains.

1. 4-amino-4-deoxychorismate synthase, EC 2.6.1.85
   chorismate + L-glutamine → 4-amino-4-deoxychorismate + L-glutamate  (cytoplasm)
   Genes: 992066.3.1520_21.peg or 992066.3.516_22.peg
   MetaNetX MNXR30623

2. 4-aminobenzoate synthase, EC 4.1.3.38
   4-amino-4-deoxychorismate → 4-Aminobenzoate + H+ + Pyruvate  (cytoplasm)
   Genes: 992066.3.516_22.peg
   MetaNetX MNXR467

3. dihydropteroate synthase, EC 2.5.1.15
   2-Amino-4-hydroxy-6-hydroxymethyl-7,8-dihydropteridine + 4-Aminobenzoate → Dihydropteroate + H2O  (cytoplasm)
   Genes: AYS47_RS06940 or WP_000636100.1 or WP_000570979.1
   MetaNetX MNXR1587

4. dihydrofolate synthase, EC 6.3.2.12
   ATP + Dihydropteroate + L-glutamate → ADP + 7,8-Dihydrofolate + H+ + phosphate  (cytoplasm)
   Genes: 992066.3.173_11_19.peg
   MetaNetX MNXR32670

5. dihydrofolate reductase, EC 1.5.1.3
   7,8-Dihydrofolate + NADP+ ⇌ Folate + NADPH  (cytoplasm)
   Genes: AYS47_RS06940
   MetaNetX MNXR2269

6. Dihydrofolate Reductase, EC 1.5.1.3
   7,8-Dihydrofolate + H+ + NADPH ⇌ NADP+ + 5,6,7,8-Tetrahydrofolate  (cytoplasm)
   Genes: 992066.3.1463_13.peg
   Rhea 15012; KEGG R00939; MetaNetX MNXR97401

7. 5-Formyltetrahydrofolate:L-glutamate N-formiminotransferase
   5-formyltetrahydrofolate(2-) + L-glutamate ⇌ H+ + N-Formyl-L-glutamate + 5,6,7,8-Tetrahydrofolate  (cytoplasm)
   Genes: AYS47_RS06465 or WP_001223452.1

8. TetrahydrofolateL-glutamate gamma-ligase (ADP-forming), EC 6.3.2.17
   ATP + L-glutamate + 5,6,7,8-Tetrahydrofolate → ADP + H+ + phosphate + Tetrahydrofolyl-[Glu](2)  (cytoplasm)
   Genes: 992066.3.173_11_19.peg
   MetaNetX MNXR82872

9. Glutamate formiminotransferase (EC 2.1.2.5) @ Glutamate formyltransferase
   5-Formiminotetrahydrofolate + L-glutamate ⇌ N-Formimidoyl-L-glutamate + H+ + 5,6,7,8-Tetrahydrofolate  (cytoplasm)
   Genes: WP_001223452.1 or AYS47_RS06465
   MetaNetX MNXR32839

10. dihydropteroate synthase, EC 2.5.1.15
   2-Amino-4-hydroxy-6-hydroxymethyl-7,8-dihydropteridine diphosphate + 4-Aminobenzoate → Dihydropteroate + Diphosphate  (cytoplasm)
   Genes: 992066.3.1463_13.peg
   MetaNetX MNXR69004

11. Folylpolyglutamate Synthetase (10Fthf), EC 6.3.2.17
   10-Formyltetrahydrofolate + ATP + 4 L-glutamate → 10-formyltetrahydrofolate-[Glu](5) + ADP + 3 H2O + H+ + phosphate  (cytoplasm)
   Genes: AYS47_RS00810 and (WP_000797892.1 or AYS47_RS00810)
   MetaNetX MNXR81305

12. Meso-diaminopimelate D-dehydrogenase, EC 1.4.1.16
   meso-2,6-Diaminoheptanedioate + H2O + NADP+ ⇌ H+ + L-2-Amino-6-oxopimelate + NADPH + Ammonium  (cytoplasm)
   Genes: 992066.3.513.peg
   MetaNetX MNXR93769

13. Dihydroneopterin triphosphate pyrophosphatase, EC 3.6.1.-
   7,8-dihydroneopterin 3-triphosphate(4-) + H2O → Dihydroneopterin monophosphate + H+ + Diphosphate  (cytoplasm)
   MetaNetX MNXR1717

14. Dihydroneopterin monophosphate dephosphorylase, EC 3.6.1.-
   Dihydroneopterin monophosphate + H2O → Dihydroneopterin + phosphate  (cytoplasm)
   MetaNetX MNXR1716

15. dihydroneopterin aldolase, EC 4.1.2.25
   Dihydroneopterin → 2-Amino-4-hydroxy-6-hydroxymethyl-7,8-dihydropteridine + glycolaldehyde  (cytoplasm)
   Genes: 992066.3.1136_7.peg or 992066.3.114_7.peg
   MetaNetX MNXR1567

16. 2-amino-4-hydroxy-6-hydroxymethyldihydropteridine diphosphokinase, EC 2.7.6.3
   2-Amino-4-hydroxy-6-hydroxymethyl-7,8-dihydropteridine + ATP → 2-Amino-4-hydroxy-6-hydroxymethyl-7,8-dihydropteridine diphosphate + AMP + H+  (cytoplasm)
   Genes: 992066.3.631.peg
   MetaNetX MNXR55638

17. 5-Formethyltetrahydrofolate Cyclo-Ligase, EC 6.3.3.2
   5-formyltetrahydrofolate(2-) + ATP → ADP + 5,10-Methenyltetrahydrofolate + phosphate  (cytoplasm)
   Genes: WP_000816526.1 or AYS47_RS05130
   Rhea 10491; KEGG R02301; MetaNetX MNXR99668

18. Methenyltetrahydrofolate Cyclohydrolase, EC 3.5.4.9
   H2O + 5,10-Methenyltetrahydrofolate ⇌ 10-Formyltetrahydrofolate + H+  (cytoplasm)
   Genes: AYS47_RS04220 and AYS47_RS04220
   Rhea 23703; KEGG R01655; MetaNetX MNXR101748

19. formyltetrahydrofolate deformylase, EC 3.5.1.10
   10-Formyltetrahydrofolate + H2O → Formate + H+ + 5,6,7,8-Tetrahydrofolate  (cytoplasm)
   Genes: AYS47_RS00135 or WP_001878973.1
   MetaNetX MNXR2317

20. Methylenetetrahydrofolate Dehydrogenase (NADP), EC 1.5.1.5
   5,10-Methylenetetrahydrofolate + NADP+ ⇌ 5,10-Methenyltetrahydrofolate + NADPH  (cytoplasm)
   Genes: AYS47_RS04220 and AYS47_RS04220
   Rhea 22815; KEGG R01220; MetaNetX MNXR101749

21. GTP 7, 8-8, 9-Dihydrolase, EC 3.5.4.16
   GTP + H2O → Formamidopyrimidine nucleoside triphosphate  (cytoplasm)
   Genes: AYS47_RS05965
   MetaNetX MNXR2834

22. Formamidopyrimidine Nucleoside Triphosphate 7, 8-8, 9-Dihydrolase, EC 3.5.4.16
   Formamidopyrimidine nucleoside triphosphate + H2O → 2,5-Diaminopyrimidine nucleoside triphosphate + Formate + H+  (cytoplasm)
   Genes: AYS47_RS05965
   MetaNetX MNXR85297

23. GTP 7, 8-8, 9-Dihydrolase, EC 3.5.4.16
   2,5-Diaminopyrimidine nucleoside triphosphate → 2,5-Diamino-6-(5-triphosphoryl-3,4-trihydroxy-2-oxopentyl)- amino-4-oxopyrimidine  (cytoplasm)
   Genes: AYS47_RS05965
   MetaNetX MNXR74388

24. 2-Amino-4-Hydroxy-6- (Erythro-1, 2, 3-Trihydroxypropyl) Dihydropteridine Triphosphate 7, 8-8, 9-Dihydrolase, EC 3.5.4.16
   7,8-dihydroneopterin 3-triphosphate(4-) + H2O → 2,5-Diamino-6-(5-triphosphoryl-3,4-trihydroxy-2-oxopentyl)- amino-4-oxopyrimidine  (cytoplasm)
   Genes: AYS47_RS05965
   MetaNetX MNXR74304

Genes: AYS47_RS06465, WP_001223452.1, 992066.3.516_22.peg, 992066.3.1520_21.peg, 992066.3.513.peg, AYS47_RS06940, 992066.3.1463_13.peg, 992066.3.173_11_19.peg, 992066.3.1136_7.peg, 992066.3.114_7.peg, WP_000636100.1, WP_000570979.1, AYS47_RS00810, WP_000797892.1, WP_000816526.1, AYS47_RS05130, AYS47_RS00135, WP_001878973.1, 992066.3.631.peg, AYS47_RS04220, AYS47_RS05965

Subsystem: Folate metabolism